# Cardiolipin Biosynthesis CL(i-13:0/16:0/19:0/i-24:0) (SMP0686663)

Organism: Rattus norvegicus
Category: Metabolite Pathway / Metabolic
Propagated by homology from SMP0235471

## Summary
Cardiolipin (CL) is an important component of the inner mitochondrial membrane where it constitutes about 20% of the total lipid composition. It is essential for the optimal function of numerous enzymes that are involved in mitochondrial energy metabolism (Wikipedia). Cardiolipin biosynthesis occurs mainly in the mitochondria, but there also exists an alternative synthesis route for CDP-diacylglycerol that takes place in the endoplasmic reticulum. This second route may supplement this pathway. All membrane-localized enzymes are coloured dark green in the image. First, dihydroxyacetone phosphate (or glycerone phosphate) from glycolysis is used by the cytosolic enzyme glycerol-3-phosphate dehydrogenase [NAD(+)] to synthesize sn-glycerol 3-phosphate. Second, the mitochondrial outer membrane enzyme glycerol-3-phosphate acyltransferase esterifies an acyl-group to the sn-1 position of sn-glycerol 3-phosphate to form 1-acyl-sn-glycerol 3-phosphate (lysophosphatidic acid or LPA). Third, the enzyme 1-acyl-sn-glycerol-3-phosphate acyltransferase converts LPA into phosphatidic acid (PA or 1,2-diacyl-sn-glycerol 3-phosphate) by esterifying an acyl-group to the sn-2 position of the glycerol backbone. PA is then transferred to the inner mitochondrial membrane to continue cardiolipin synthesis. Fourth, magnesium-dependent phosphatidate cytidylyltransferase catalyzes the conversion of PA into CDP-diacylglycerol. Fifth, CDP-diacylglycerol--glycerol-3-phosphate 3-phosphatidyltransferase synthesizes phosphatidylglycerophosphate (PGP). Sixth, phosphatidylglycerophosphatase and protein-tyrosine phosphatase dephosphorylates PGP to form phosphatidylglycerol (PG). Last, cardiolipin synthase catalyzes the synthesis of cardiolipin by transferring a phosphatidyl group from a second CDP-diacylglycerol to PG. It requires a divalent metal cation cofactor.

## References
PMID 15057822, PMID 22673903, PMID 15489334, PMID 15632090